One subsystem of KBase model GCF_000014885.1, a genome-scale metabolic model of Shewanella piezotolerans WP3: 15 reactions and 17 genes.
The model file names no subsystems; reactions are grouped by the subsystem or pathway that their identifiers have in BiGG, VMH, KEGG or MetaCyc, so a group may be only a fragment of its pathway.

1. 5,6,7,8-tetrahydrobiopterin:NAD+ oxidoreductase, EC 1.5.1.34, 1.6.99.7
   NADH + H+ + Dihydrobiopterin ⇌ NAD + Tetrahydrobiopterin  (cytosol)
   Genes: SWP_RS04840
   KEGG R01793

2. 5,6,7,8-tetrahydrobiopterin:NADP+ oxidoreductase, EC 1.5.1.34
   NADPH + H+ + Dihydrobiopterin ⇌ NADP + Tetrahydrobiopterin  (cytosol)
   Genes: SWP_RS04840
   KEGG R01794

3. chorismate:L-glutamine aminotransferase, EC 2.6.1.85
   L-Glutamine + Chorismate ⇌ L-Glutamate + ADC  (cytosol)
   Genes: SWP_RS03545 or SWP_RS08510 or SWP_RS11865
   KEGG R01716

4. 7,8-dihydropteroate:L-glutamate ligase (ADP-forming), EC 6.3.2.12, 6.3.2.17
   ATP + L-Glutamate + Dihydropteroate → ADP + Phosphate + H+ + Dihydrofolate  (cytosol)
   Genes: SWP_RS13940
   KEGG R02237

5. Tetrahydrofolate:L-glutamate gamma-ligase (ADP-forming), EC 6.3.2.17
   ATP + L-Glutamate + Tetrahydrofolate → ADP + Phosphate + H+ + THF-L-glutamate  (cytosol)
   Genes: SWP_RS13940
   KEGG R00942

6. 4-amino-4-deoxychorismate pyruvate-lyase, EC 4.1.3.38
   ADC → Pyruvate + H+ + ABEE  (cytosol)
   Genes: SWP_RS12775
   KEGG R05553

7. 2-amino-4-hydroxy-6-hydroxymethyl-7,8-dihydropteridine-diphosphate:4-aminobenzoate 2-amino-4-hydroxydihydropteridine-6-methenyltransferase, EC 2.5.1.15
   ABEE + 2-Amino-4-hydroxy-6-hydroxymethyl-7-8-dihydropteridinediphosphate → PPi + H+ + Dihydropteroate  (cytosol)
   Genes: SWP_RS05340
   KEGG R03067

8. 2-amino-4-hydroxy-6-hydroxymethyl-7,8-dihydropteridine:4-aminobenzoate 2-amino-4-hydroxydihydropteridine-6-methenyltransferase, EC 2.5.1.15
   ABEE + 6-hydroxymethyl dihydropterin ⇌ H2O + Dihydropteroate  (cytosol)
   Genes: SWP_RS05340
   KEGG R03066

9. GTP 8,9-hydrolase, EC 3.5.4.16
   H2O + GTP → Formamidopyrimidine nucleoside triphosphate  (cytosol)
   Genes: SWP_RS00685 and SWP_RS09820
   KEGG R00428

10. formamidopyrimidine nucleoside triphosphate amidohydrolase, EC 3.5.4.16
   H2O + Formamidopyrimidine nucleoside triphosphate ⇌ Formate + H+ + 2,5-Diaminopyrimidine nucleoside triphosphate  (cytosol)
   Genes: SWP_RS00685 and SWP_RS09820
   KEGG R05046

11. 2,5-Diaminopyrimidine nucleoside triphosphate mutase, EC 3.5.4.16
   2,5-Diaminopyrimidine nucleoside triphosphate ⇌ 2,5-Diamino-6-(5'-triphosphoryl-3',4'-trihydroxy-2'-oxopentyl)- amino-4-oxopyrimidine  (cytosol)
   Genes: SWP_RS00685 and SWP_RS09820
   KEGG R05048

12. 2-Amino-4-hydroxy-6-(erythro-1,2,3-trihydroxypropyl) dihydropteridine triphosphate hydrolase, EC 3.5.4.16
   2,5-Diamino-6-(5'-triphosphoryl-3',4'-trihydroxy-2'-oxopentyl)- amino-4-oxopyrimidine → H2O + 7,8-Dihydroneopterin 3'-triphosphate  (cytosol)
   Genes: SWP_RS09820 and SWP_RS00685
   KEGG R04639

13. 2-Amino-4-hydroxy-6-(erythro-1,2,3-trihydroxypropyl) dihydropteridine triphosphate phosphohydrolase (alkaline optimum), EC 3.1.3.1
   3 H2O + 7,8-Dihydroneopterin 3'-triphosphate → 3 Phosphate + 3 H+ + Dihydroneopterin  (cytosol)
   Genes: SWP_RS17130 and SWP_RS06155 and SWP_RS19935 and SWP_RS05720 and SWP_RS05725
   KEGG R04620

14. 2-amino-4-hydroxy-6-(D-erythro-1,2,3-trihydroxypropyl)-7,8-dihydropteridine glycolaldehyde-lyase, EC 4.1.2.25
   Dihydroneopterin ⇌ Glycolaldehyde + 6-hydroxymethyl dihydropterin  (cytosol)
   Genes: SWP_RS04920
   KEGG R03504

15. ATP:2-amino-4-hydroxy-6-hydroxymethyl-7,8-dihydropteridine 6'-pyrophosphotransferase, EC 2.7.6.3
   ATP + 6-hydroxymethyl dihydropterin ⇌ AMP + H+ + 2-Amino-4-hydroxy-6-hydroxymethyl-7-8-dihydropteridinediphosphate  (cytosol)
   Genes: SWP_RS04925 and SWP_RS19575
   KEGG R03503

Genes: SWP_RS05340, SWP_RS04920, SWP_RS09820, SWP_RS00685, SWP_RS04925, SWP_RS19575, SWP_RS17130, SWP_RS06155, SWP_RS19935, SWP_RS05720, SWP_RS05725, SWP_RS04840, SWP_RS12775, SWP_RS03545, SWP_RS08510, SWP_RS11865, SWP_RS13940

Subsystem: Folate biosynthesis